DNA replication - Helicobacter pylori UM066
KEGG pathway hpyu03030
Organism: Helicobacter pylori UM066 (Prokaryotes > Bacteria > Campylobacterota > Helicobacter)
Genes are placed on KEGG's reference pathway by orthology. The organism may not use every step.
Class: Genetic Information Processing > Replication and repair

## Genes
* K751_08075: DNA polymerase III subunit epsilon [K02342; EC 2.7.7.7]
* K751_00475: DNA polymerase III subunit alpha [K02337; EC 2.7.7.7]
* K751_04230: DNA polymerase III subunits gamma and tau [K02343; EC 2.7.7.7]
* K751_01460: DNA polymerase III subunit delta' [K02341; EC 2.7.7.7]
* K751_01375: DNA polymerase III subunit delta [K02340; EC 2.7.7.7]
* K751_03115: DNA polymerase III subunit beta [K02338; EC 2.7.7.7]
* K751_07560: DNA helicase [K02314; EC 5.6.2.3]
* K751_09175: DNA primase [K02316; EC 2.7.7.101]
* K751_01390: single-stranded DNA-binding protein [K03111]
* K751_04070: ribonuclease H [K03469; EC 3.1.26.4]
* rnhB (K751_01005): ribonuclease HII [K03470; EC 3.1.26.4]
* K751_03705: NAD-dependent DNA ligase LigA [K01972; EC 6.5.1.2]
